Path2Models BMID000000142725: Chlorocyclohexane and chlorobenzene degradation
Organism: Haloferax mediterranei (strain ATCC 33500 / DSM 1411 / JCM 8866 / NBRC 14739 / NCIMB 2177 / R-4)
4 reactions and 1 gene.
The model assigns no subsystems; reactions are grouped by the KEGG pathway of their KEGG reaction, so a group may be only a fragment of its pathway. Arrows are two-way because the pipeline did not curate directions.

reaction | equation | compartment | EC | gene rule | PMID
1,3,4,6-tetrachloro-1,4-cyclohexadiene chlorohydrolase | H2O + (3R,6R)-1,3,4,6-tetrachlorocyclohexa-1,4-diene <=> H(+) + 2,4,5-trichlorocyclohexa-2,5-dien-1-ol + Cl(-) | intracellular | 3.8.1.5 | HFX_RS11560 [HFX_2390] | -
R05370 | H2O + 2,4,5-trichlorocyclohexa-2,5-dien-1-ol <=> H(+) + Cl(-) + 2,5-dichloro-2,5-cyclohexadiene-1,4-diol | intracellular | 3.8.1.5 | HFX_RS11560 [HFX_2390] | -
beta-hexachlorocyclohexane halidohydrolase | H2O + beta-hexachlorocyclohexane <=> H(+) + Cl(-) + beta-2,3,4,5,6-Pentachlorocyclohexanol | intracellular | 3.8.1.5 | HFX_RS11560 [HFX_2390] | -
beta-2,3,4,5,6-Pentachlorocyclohexanol halidohydrolase | H2O + beta-2,3,4,5,6-Pentachlorocyclohexanol <=> H(+) + Cl(-) + beta-2,3,5,6-Tetrachloro-1,4-cyclohexanediol | intracellular | 3.8.1.5 | HFX_RS11560 [HFX_2390] | -